A KEGG organism pathway
Organism: Lacticaseibacillus paracasei ATCC 334 (Prokaryotes > Bacteria > Bacilli > Lacticaseibacillus)
Projected from a reference pathway through KEGG orthologs, so not all of it need apply to this organism.
Only part of this genome's gene assignments is listed here.

Genes
* LSEI_1055: DNA ligase (NAD+) [K01972; EC 6.5.1.2]
* LSEI_0117: replicative DNA helicase [K02314; EC 5.6.2.3]
* LSEI_1502: DNA primase [K02316; EC 2.7.7.101]
* LSEI_1709: DNA polymerase I [K02335; EC 2.7.7.7]
* LSEI_1363: DNA polymerase III subunit alpha [K02337; EC 2.7.7.7]
* LSEI_0002: DNA polymerase III subunit beta [K02338; EC 2.7.7.7]
* LSEI_1326: DNA polymerase III subunit delta [K02340; EC 2.7.7.7]
* LSEI_2257: DNA polymerase III subunit delta' [K02341; EC 2.7.7.7]
* LSEI_1001: DNA polymerase III subunit epsilon [K02342; EC 2.7.7.7]
* LSEI_2263: DNA polymerase III subunit gamma/tau [K02343; EC 2.7.7.7]
* LSEI_1398: ribonuclease HII [K03470; EC 3.1.26.4]
* LSEI_1578: DNA polymerase III subunit alpha, Gram-positive type [K03763; EC 2.7.7.7]

This pathway is DNA replication - Lacticaseibacillus paracasei ATCC 334.
KEGG pathway lca03030
Class: Genetic Information Processing > Replication and repair
